SRR9275297.asm1 (Gibbons-Lab/2021_microbiome_course_data), a genome-scale metabolic model of an organism or community that the file does not name: subsystems with one or two reactions
The model file names no subsystems; reactions are grouped by the subsystem or pathway that their identifiers have in BiGG, VMH, KEGG or MetaCyc, so a group may be only a fragment of its pathway.

1 2 Propanediol Catabolism
1. R Propane 1 2 diol dehydratase (12PPDRDH)
   (R)-Propane-1,2-diol → H2O + Propanal  (cytosol)

Pantothenate and CoA biosynthesis
1. 2-dehydropantoate formaldehyde-lyase (3-methyl-2-oxobutanoate-forming) (2DHPFALDL), EC 2.1.2.11, 4.1.2.12
   2-Dehydropantoate ⇌ 3-Methyl-2-oxobutanoate + Formaldehyde  (cytosol)

Ubiquinone and other terpenoid-quinone biosynthesis
1. 2 succinyl 6 hydroxy 2 4 cyclohexadiene 1 carboxylate synthase (2S6HCCi), EC 2.2.1.9, 2.5.1.64, 4.1.1.71, 4.1.3.-, 4.2.99.20
   2-Oxoglutarate + H+ + Isochorismate ⇌ 2-Succinyl-6-hydroxy-2,4-cyclohexadiene-1-carboxylate + CO2 + Pyruvate  (cytosol)
2. R05611 (OPP)
   All-trans-Heptaprenyl diphosphate + Isopentenyl diphosphate → All-trans-Octaprenyl diphosphate + Diphosphate  (cytosol)

Aromatic Compounds Degradation, B Ketoadipate pathway
1. 3-oxoadipate CoA-transferase (3OADPCOAT), EC 2.8.3.6
   3-Oxoadipate + Succinyl-CoA → 3-Oxoadipyl-CoA + Succinate  (cytosol)

Benzoate degradation
1. 3-oxoadipyl-CoA thiolase (3OXCOAT), EC 2.3.1.16, 2.3.1.174
   CoA + 3-Oxoadipyl-CoA → Acetyl-CoA + Succinyl-CoA  (cytosol)

Urea cycle and metabolism of amino groups
1. 4-Aminobutyraldehyde:NAD+ oxidoreductase (4ABUTD), EC 1.2.1.3
   4-Aminobutanal + H2O + NADP+ ⇌ 4-Aminobutanoate + 2 H+ + NADPH  (cytosol)
   Genes: k141_31_126

Aromatic Acid Breakdown
1. Aldehyde dehydrogenase  4 hydroxyphenylacetaldehyde  NAD (4HALDD), EC 1.2.1.53
   4-Hydroxyphenylacetaldehyde + H2O + NAD+ ⇌ 4-Hydroxyphenylacetate + 2 H+ + NADH  (cytosol)
   Genes: k141_31_126

PHB byosynthesis
1. Acetoacetyl CoA reductase (AACOAR_syn), EC 1.1.1.36
   Acetoacetyl-CoA + H+ + NADPH ⇌ (R)-3-Hydroxybutyryl-CoA + NADP+  (cytosol)
   Genes: k141_15_51

Pentose and glucuronate interconversions
1. Alpha-N-arabinofuranosidase (ABFA)
   Alpha-L-Arabinan (3 subunits) + 2 H2O → 3 L-Arabinose  (extracellular space)
   Genes: k141_31_58
2. Arabinose reductase (ARABR), EC 1.1.1.2, 1.1.1.21
   L-Arabinose + H+ + NADPH → L Arabinitol + NADP+  (cytosol)
   Genes: k141_8_1

Aminosugars metabolism
1. Phosphoacetylglucosamine mutase (ACGAMPM), EC 5.4.2.3
   N-Acetyl-D-glucosamine 6-phosphate ⇌ N-Acetyl-D-glucosamine 1-phosphate  (cytosol)
   Genes: k141_51_14

Selenoamino acid metabolism
1. O3-Acetyl-L-serine acetate-lyase (adding hydrogen sulfide), cytosol (ACSERL), EC 2.5.1.47
   O-Acetyl-L-serine + Selenide → Acetate + Selenocysteine  (cytosol)
   Genes: k141_31_93
2. Selenocysteine lyase (nadph) (SELCYSLY3)
   NADPH + Selenocysteine → L-Alanine + NADP+ + Selenide  (cytosol)
   Genes: k141_32_22

Alternate Carbon, Butanediol Metabolism
1. Acetoin dehydrogenase (ACTD2)
   R Acetoin + CoA + NAD+ → Acetaldehyde + Acetyl-CoA + H+ + NADH  (cytosol)
   Genes: k141_25_35

Pyruvate Met
1. Acylphosphatase (2) (ACYP_2), EC 3.6.1.7
   Acetyl phosphate + H2O → Acetate + H+ + Phosphate  (cytosol)
   Genes: k141_8_3

Lysine biosynthesis
1. E N-acetyl-L,L-diaminopimelate aminotransferase (ADAPAT), EC 2.6.1.-
   L-Glutamate + N-Acetyl-L-2-amino-6-oxopimelate ⇌ 2-Oxoglutarate + N6-Acetyl-LL-2,6-diaminoheptanedioate  (cytosol)
   Genes: k141_31_185
2. N-acetyl-L,L-diaminopimelate deacetylase (DAPDA), EC 3.5.1.47
   H2O + N6-Acetyl-LL-2,6-diaminoheptanedioate ⇌ LL-2,6-Diaminoheptanedioate + Acetate  (cytosol)
   Genes: k141_32_115

aminophosphonate metabolism
1. 2 aminoethylphosphonate pyruvate transaminase (AEPPYRTA), EC 2.6.1.37
   2-Aminoethylphosphonate + Pyruvate → Phosphonoacetaldehyde + L-Alanine + H+  (cytosol)

Coenzymes and prosthetic groups
1. 4 amino 5 hydroxymethyl 2 methylpyrimidine synthetase (AHMMPS_1)
   5-amino-1-(5-phospho-D-ribosyl)imidazole + H2O → 4-Amino-5-hydroxymethyl-2-methylpyrimidine + Glycolaldehyde + 0.5 O2 + Phosphate  (cytosol)
   Genes: k141_23_14

Amino acid metabolism: Cysteine and Methionine metabolism
1. O-aceytlhomoserine thiol lyase (AHSERL2_1)
   O Acetyl L homoserine + Hydrogen sulfide → Acetate + L-Homocysteine + H+  (cytosol)
   Genes: k141_32_93

IMP Biosynthesis
1. Phosphoribosylaminoimidazole carboxylase (AIRCr), EC 4.1.1.21
   5-amino-1-(5-phospho-D-ribosyl)imidazole + CO2 ⇌ 5-amino-1-(5-phospho-D-ribosyl)imidazole-4-carboxylate + H+  (cytosol)
   Genes: k141_31_120 or k141_31_121 or (k141_31_120 and k141_31_121)

Stickland Reaction
1. Branched-chain-amino-acid transaminase (ILETA2)
   (S)-3-Methyl-2-oxopentanoate + L-Glutamate ⇌ 2-Oxoglutarate + L-Isoleucine  (cytosol)
   Genes: k141_32_5
2. D-alanine transaminase (ALATA_D), EC 2.6.1.21
   2-Oxoglutarate + D-Alanine ⇌ D-Glutamate + Pyruvate  (cytosol)
   Genes: k141_41_22

Glycerolipid metabolism
1. Alcohol dehydrogenase  glycerol  NADP (ALCD19y), EC 1.1.1.2, 1.1.1.21, 1.1.1.372, 1.1.1.72
   D-Glyceraldehyde + H+ + NADPH ⇌ Glycerol + NADP+  (cytosol)
   Genes: k141_14_44 or k141_31_138 or k141_31_24 or k141_7_8 or k141_8_1
2. D-Glyceraldehyde dehydrogenase (GLYALDDr), EC 1.2.1.3
   D-Glyceraldehyde + H2O + NAD+ → (R)-Glycerate + 2 H+ + NADH  (cytosol)
   Genes: k141_31_126

Lysine degradation
1. ALDH_1
   H2O + (S)-Methylmalonate semialdehyde + NAD+ ⇌ 2 H+ + Methylmalonate + NADH  (cytosol)
2. GCDH
   Glutaryl-CoA mitochondria ⇌ Crotonoyl-CoA + CO2 + H+  (cytosol)

Other Amino Acid Metabolism
1. Amidase (AMID4), EC 3.5.1.4
   Acetamide + H2O → Acetate + Ammonium  (cytosol)
   Genes: k141_15_111
2. Choline dehydrogenase (CHOLD), EC 1.1.1.1
   Choline + NAD+ → Betaine aldehyde + H+ + NADH  (cytosol)
   Genes: k141_14_44 or k141_31_24

Phenylalanine, tyrosine and tryptophan biosynthesis
1. Anthranilate synthase 2 (ANS2), EC 4.1.3.27
   Chorismate + Ammonium → Anthranilate + H2O + H+ + Pyruvate  (cytosol)
   Genes: k141_27_15 or k141_60_68 or (k141_27_15 and k141_60_68)

beta-Alanine metabolism
1. B alanine pyruvate aminotransferase (APATr), EC 2.6.1.18
   Beta-Alanine + Pyruvate ⇌ L-Alanine + Malonate semialdehyde  (cytosol)
   Genes: k141_60_42

Cofactor and Prosthetic Group Biosynthesis, Pantothenate and CoA Biosynthesis
1. ATP:pantetheine-4'-phosphate adenylyltransferase (APPAT), EC 2.7.7.3
   ATP + H+ + Pantetheine 4'-phosphate → Dephospho-CoA + Diphosphate  (cytosol)
   Genes: k141_15_6

Cell Envelope Biosynthesis, Cellulose Metabolism
1. Beta glucosidase  periplasmic (BGLApp)
   Cellobiose + H2O → 2 D-Glucose  (periplasm)
   Genes: k141_14_135

Other function
1. Choline dehydrogenase  FAD dependent (CHOLD2), EC 1.1.99.1
   Choline + FAD → Betaine aldehyde + FADH2  (cytosol)
   Genes: k141_34_20

Carbon metabolism
1. MNXR26399 (COCO2)
   Carbon monoxide + 2 Oxidized ferredoxin + H2O ⇌ CO2 + 2 Reduced ferredoxin + 2 H+  (cytosol)

Membrane bioenergetics
1. Menaquinol oxidase  71 protons (CYTB_B2)
   2 H+ [cytosol] + Menaquinol 7 [cytosol] + 0.5 O2 [cytosol] → H2O [cytosol] + 2 H+ [extracellular space] + Menaquinone 7 [cytosol]
   Genes: k141_1_2
2. FMN reductase  NADPH dependent (FMNRy)
   FMN C17H19N4O9P + H+ + NADPH → Flavin mononucleotide reduced C17H21N4O9P + NADP+  (cytosol)

Alternate Carbon and Nitrogen source, Ectoine Metabolism
1. DABA aminotransferase (DABAAT2)
   L-2,4-Diaminobutanoate + 2-Oxoglutarate + H+ ⇌ L-Aspartate 4-semialdehyde + L-Glutamate  (cytosol)
   Genes: k141_60_42

One carbon pool by folate
1. Dihydrofolate reductase (NAD+) (DHFR2i), EC 1.5.1.3
   7,8-Dihydrofolate + H+ + NADH → NAD+ + 5,6,7,8-Tetrahydrofolate  (cytosol)
   Genes: k141_14_35
2. Glycine cleavage complex (GCCb), EC 2.1.2.10
   S Aminomethyldihydrolipoylprotein CH6NS2X + 5,6,7,8-Tetrahydrofolate → Dihydrolipolprotein H2S2X + 5,10-Methylenetetrahydrofolate + Ammonium  (cytosol)

Alternate Carbon, Ascorbate and Aldarate Metabolism
1. 2 5 diketo D gluconate reductase (DKGLCNR3)
   2,5-diketo-D-gluconate + H+ + NADPH → 2-Dehydro-D-gluconate + NADP+  (cytosol)
   Genes: k141_8_1
2. Glucoronate dehydrogenase (GLCURDH)
   D-Glucuronate + H2O + NAD+ ⇌ D-Glucarate + 2 H+ + NADH  (cytosol)

Alternate Carbon and Nitrogen source, D Amino acids Metabolism
1. Methionine racemase (DLMETR)
   L-Methionine ⇌ D-Methionine  (cytosol)

Pyrimidine catabolism
1. Dihydrouracil dehydrogenase (NADP) (DURAD), EC 1.3.1.2
   5,6-dihydrouracil + NADP+ ⇌ H+ + NADPH + Uracil  (cytosol)
   Genes: k141_2_27 or (k141_2_27 and k141_59_75)

Methionine Salvage
1. Enolase-phosphatase E1 (ENOPH), EC 3.1.3.77
   2,3-diketo-5-methylthio-1-phosphopentane + H2O → 1,2-Dihydroxy-5-(methylthio)pent-1-en-3-one + Phosphate  (cytosol)

Cholesterol metabolism
1. Farnesyltranstransferase (FRTT), EC 2.5.1.29
   Farnesyl diphosphate + Isopentenyl diphosphate → Geranylgeranyl diphosphate + Diphosphate  (cytosol)
   Genes: k141_23_27 or k141_41_27
2. Hydroxymethylglutaryl CoA synthase (HMGCOAS), EC 2.3.3.10
   Acetoacetyl-CoA + Acetyl-CoA + H2O → CoA + H+ + Hydroxymethylglutaryl CoA  (cytosol)

Glucan Metabolism
1. Glucan hydrolysis by beta-1,4- and beta-1,3 glucosidase (GLS)
   Beta-1,3/1,4-glucan (Barley, n=4, Glc beta1->3,4 Glc) + 3 H2O → 4 D-Glucose  (cytosol)
   Genes: k141_14_135 or k141_34_7
2. Glucan hydrolysis by beta-1,4- and beta-1,3 glucosidase (GLS2)
   Beta-1,3/1,4-glucan (Barley, n=6, Glc beta1->3,4 Glc) + 5 H2O → 6 D-Glucose  (cytosol)
   Genes: k141_14_135 or k141_34_7

Glutathione metabolism
1. Glutathione peridoxase (GTHPi), EC 1.11.1.9
   2 Reduced glutathione + Hydrogen peroxide → Oxidized glutathione + 2 H2O  (cytosol)
   Genes: k141_60_49

Hydrogen production
1. Bidirectional [NiFe] Hydrogenase (H2ASE_syn), EC 1.12.1.3, 1.12.1.5
   H+ + NADPH ⇌ Hydrogen + NADP+  (cytosol)

Lipids
1. 3 hydroxyacyl CoA dehydrogenase (HACOADr)
   3-Hydroxy-2-methylpropanoate + NAD+ → H+ + S Methylmalonate semialdehyde + NADH  (cytosol)
2. B-ketoacyl synthetase (n-C14:0) (KAS2), EC 2.3.1.41
   Acetyl-CoA + 17 H+ + 6 Malonyl CoA + 12 NADPH → 6 CO2 + 7 CoA + 5 H2O + 12 NADP+ + Tetradecanoate (n-C14:0)  (cytosol)
   Genes: k141_59_40

Phenylacetyl-CoA pathway
1. 3-hydroxyadipyl-CoA dehydrogenase (HADPCOADH)
   (3S)-3-Hydroxyadipyl-CoA → Hydrogen + 3-Oxoadipyl-CoA  (cytosol)
   Genes: k141_23_69

Sulfite metabolism
1. 3-Mercaptopyruvate:Cyanide Sulfurtransferase (HMR_6515)
   Mercaptopyruvate + Sulfite → Pyruvate + Thiosulfate  (cytosol)

Citrate cycle (TCA cycle)
1. Isocitrate dehydrogenase (NAD) (ICDHx), EC 1.1.1.286, 1.1.1.41
   Isocitrate + NAD+ ⇌ 2-Oxoglutarate + CO2 + NADH  (cytosol)
   Genes: k141_20_11

Fatty acid elongation
1. B-ketoacyl synthetase (palmitate, n-C16:0) (KAS8), EC 2.3.1.41, 2.3.1.85
   Acetyl-CoA + 20 H+ + 7 Malonyl CoA + 14 NADPH → 7 CO2 + 8 CoA + 6 H2O + Hexadecanoate (n-C16:0) + 14 NADP+  (cytosol)
   Genes: k141_59_40

L-alpha-aminoadipic acid (L-AAA) biosynthesis
1. R00457 (LAT)
   2-Oxoglutarate + L-Lysine ⇌ L 2 Aminoadipate 6 semialdehyde + L-Glutamate  (cytosol)

Laminarine Metabolism
1. Laminaribiase (LMN2)
   H2O + Laminaribiose → 2 D-Glucose  (cytosol)
   Genes: k141_14_135 or k141_34_7

Mannan Metabolism
1. Mannase (MANA2)
   H2O + Mannotriose (beta-1,4) → D-Mannose + Mannobiose (beta-1,4)  (cytosol)
2. Mannase (MANA1)
   H2O + Mannobiose (beta-1,4) → 2 D-Mannose  (cytosol)

Alternate Carbon
1. Manose epimerase (MANE)
   D-Mannose ⇌ D-Glucose  (cytosol)
   Genes: k141_22_114

Terpenoid backbone biosynthesis
1. MECDPDH4E
   2-C-methyl-D-erythritol 2,4-cyclodiphosphate + Reduced ferredoxin + H+ ⇌ Oxidized ferredoxin + 1-hydroxy-2-methyl-2-(E)-butenyl 4-diphosphate + H2O  (cytosol)
   Genes: k141_23_30
2. 2C-methyl-D-erythritol 2,4 cyclodiphosphate dehydratase (MECDPDH_syn)
   2-C-methyl-D-erythritol 2,4-cyclodiphosphate + NADPH → 1-hydroxy-2-methyl-2-(E)-butenyl 4-diphosphate + H2O + NADP+  (cytosol)
   Genes: k141_23_30

Inositol phosphate metabolism
1. 1D-myo-inositol-3-phosphate lyase (isomerizing) (MI3PS), EC 5.5.1.4
   D-Glucose 6-phosphate ⇌ 1D-myo-Inositol 3-phosphate  (cytosol)
2. 1D-myo-Inositol 3-phosphate phosphohydrolase (MI3PP), EC 3.1.3.25
   H2O + 1D-myo-Inositol 3-phosphate → Myo-Inositol + Phosphate  (cytosol)
   Genes: k141_34_44

Propanoate metabolism
1. (S)-Methylmalonate semialdehyde:NAD+ oxidoreductase (CoA-propanoylating) (MMTSAO), EC 1.2.1.27
   CoA + (S)-Methylmalonate semialdehyde + NAD+ → CO2 + NADH + Propanoyl-CoA  (cytosol)
2. Propionyl-CoA carboxylase (PPCOAC), EC 6.4.1.3
   ATP + Bicarbonate + Propanoyl-CoA → ADP + H+ + (S)-Methylmalonyl-CoA + Phosphate  (cytosol)
   Genes: k141_1_9 or (k141_1_10 and k141_1_9)

Sulfur metabolism
1. Metanesulfonate reductase  NADPH2 (MSULR), EC 1.8.2.2
   Methanethiol + 3 H2O + 3 NADP+ ⇌ 4 H+ + Methanesulfonate + 3 NADPH  (cytosol)
2. PAPSSH, EC 3.6.2.2
   2 H+ + Adenosine 3',5'-bisphosphate + Sulfate ⇌ H2O + 3'-Phosphoadenylyl sulfate  (cytosol)

Channel-type facilitator
1. Nitrite transport, extracellular (NARK)
   Nitrite [cytosol] ⇌ Nitrite [extracellular space]
   Genes: k141_31_220
2. Cation Diffusion Facilitator (Cdf) Tcdb:2.A.4.2.3 (r2465_1)
   Zinc [extracellular space] → Zinc [cytosol]
   Genes: k141_27_42

Other
1. Ammomnium proton dissociation (NH3c)
   H+ + Ammonia ⇌ Ammonium  (cytosol)
   Genes: none (spontaneous)

Biomass and maintenance functions
1. Nucleoside-triphosphatase (ATP) (NTP1), EC 3.6.1.15, 3.6.1.3, 3.6.1.5, 3.6.1.8, 3.6.3.1, 3.6.3.10, 3.6.3.11, 3.6.3.12, 3.6.3.14, 3.6.3.15, 3.6.3.16, 3.6.3.17, 3.6.3.18, 3.6.3.19, 3.6.3.2, 3.6.3.20, 3.6.3.21, 3.6.3.22, 3.6.3.23, 3.6.3.24, 3.6.3.25, 3.6.3.26, 3.6.3.27, 3.6.3.28, 3.6.3.29, 3.6.3.3, 3.6.3.30, 3.6.3.31, 3.6.3.32, 3.6.3.33, 3.6.3.34, 3.6.3.35, 3.6.3.36, 3.6.3.37, 3.6.3.38, 3.6.3.39, 3.6.3.4, 3.6.3.40, 3.6.3.41, 3.6.3.42, 3.6.3.43, 3.6.3.44, 3.6.3.46, 3.6.3.47, 3.6.3.48, 3.6.3.49, 3.6.3.5, 3.6.3.50, 3.6.3.51, 3.6.3.52, 3.6.3.53, 3.6.3.54, 3.6.3.6, 3.6.3.7, 3.6.3.8, 3.6.3.9, 3.6.4.1, 3.6.4.10, 3.6.4.11, 3.6.4.12, 3.6.4.13, 3.6.4.2, 3.6.4.3, 3.6.4.4, 3.6.4.5, 3.6.4.6, 3.6.4.7, 3.6.4.8, 3.6.4.9
   ATP + H2O → ADP + H+ + Phosphate  (cytosol)
   Genes: k141_59_47
2. ATP maintenance requirement (ATPM), EC 3.6.1.15, 3.6.1.3, 3.6.1.5
   ATP + H2O → ADP + H+ + Phosphate  (cytosol)

Nitrite metabolism
1. NTRARz
   Nitrate + Reduced thioredoxin → H2O + Nitrite + Oxidized thioredoxin  (cytosol)
   Genes: k141_60_49

ORN transport
1. Ornithine transport via ABC system (ORNabc), EC 3.6.3.21
   ATP [cytosol] + H2O [cytosol] + Ornithine [extracellular space] → ADP [cytosol] + H+ [cytosol] + Ornithine [cytosol] + Phosphate [cytosol]
   Genes: k141_23_49

TCA cycle
1. Pyruvate carboxylase (PC), EC 6.4.1.1
   ATP + Bicarbonate + Pyruvate → ADP + H+ + Oxaloacetate + Phosphate  (cytosol)
   Genes: k141_1_10
2. Pyruvate dehydrogenase (dihydrolipoamide dehydrogenase) reversible (PDHcr), EC 1.8.1.4
   Dihydrolipoamide + NAD+ → H+ + Lipoamide + NADH  (cytosol)
   Genes: k141_31_172 or k141_31_72

Gluconeogenesis
1. Pyruvate dehydrogenase (lipoamide) (PDHa), EC 1.2.4.1
   H+ + Lipoamide + Pyruvate → S-Acetyldihydrolipoamide + CO2  (cytosol)
   Genes: k141_31_72
2. Pyruvate dehydrogenase (dihydrolipoamide) reversible (PDHbr), EC 2.3.1.12, 2.3.1.168
   S-Acetyldihydrolipoamide + CoA ⇌ Acetyl-CoA + Dihydrolipoamide  (cytosol)

Vitamin B6 metabolism
1. Pyridoxamine-pyruvic transaminase (PDYXPT_c)
   Pyridoxamine + Pyruvate ⇌ L-Alanine + Pyridoxal  (cytosol)
2. Pyridoxine:NADP+ 4-oxidoreductase (PYDXOR), EC 1.1.1.65
   H+ + NADPH + Pyridoxal → NADP+ + Pyridoxine  (cytosol)
   Genes: k141_15_4

Phenylalanine metabolism
1. Phenethylamine oxidase (PEAMNO), EC 1.4.3.21, 1.4.3.22, 1.4.3.4, 1.4.3.6
   H2O + O2 + Phenethylamine → Hydrogen peroxide + Ammonium + Phenylacetaldehyde  (cytosol)

Aromatic Compounds Degradation, Phenylacetyl CoA Catabolom
1. Phenethylamine pqq  oxidoreductase  deaminating (PEAMNO2pp)
   H2O + Phenethylamine + Pyrroloquinoline-quinone → Ammonium + Phenylacetaldehyde + Reduced pyrroloquinoline-quinone  (periplasm)

Pyruvate metabolism/TCA Reactions
1. Phosphoenolpyruvate carboxylase (PEPC)
   Bicarbonate + Phosphoenolpyruvate → Oxaloacetate + Phosphate  (cytosol)
   Genes: k141_60_54

Phosphonate and phosphate metabolism
1. PHHL2
   Phosphonoacetaldehyde + H2O + H+ + NAD+ → NADH + Phosphonoacetate  (cytosol)
   Genes: k141_31_126
2. PHHL
   H2O + Phosphonoacetate ⇌ Acetate + 3 H+ + Phosphate  (cytosol)

Calvin cycle/Pentose phosphate pathway
1. Phosphoketolase (fructose-6-phosphate utilizing) (PKETF)
   D-Fructose 6-phosphate + Phosphate → Acetyl phosphate + D-Erythrose 4-phosphate + H2O  (cytosol)
   Genes: k141_32_120

Inorganic polyphosphates metabolism
1. Polyphosphate utilization  GDP dependent (PPK50_B)
   47 GDP + Polyphosphate 50 → 47 GTP + Inorganic triphosphate  (cytosol)
   Genes: k141_26_33
2. Polyphosphate kinase  PolyP synthesis (PPK50r)
   47 ATP + Inorganic triphosphate ⇌ 47 ADP + Polyphosphate 50  (cytosol)
   Genes: k141_26_33

Translation
1. Pseudouridylate synthase (PSUDS)
   Alpha-D-Ribose 5-phosphate + Uracil → H2O + Pseudouridine 5 phosphate  (cytosol)
   Genes: k141_23_5 or k141_51_1

Raffinose Metabolism
1. Raffinose hydrolyzing enzyme (RAFH), EC 3.2.1.26
   H2O + Raffinose → D-Fructose + Melibiose  (cytosol)
   Genes: k141_23_23

Alternate Carbon source
1. Raffinose hydrolase (RAFHpp), EC 3.2.1.26
   H2O + Raffinose → D-Fructose + Melibiose  (periplasm)
   Genes: k141_23_23

Oxidoreduction of electron transfer metabolites
1. Succinyl-coA reductase (NADPH) (SSCOARy), EC 1.2.1.76
   H+ + NADPH + Succinyl-CoA ⇌ CoA + NADP+ + Succinic semialdehyde  (cytosol)
   Genes: k141_31_24

Thiamin Biosynthesis
1. THZSN
   L-Cysteine + 1-deoxy-D-xylulose + L-Tyrosine → 4-Hydroxy-benzyl alcohol + 4-Methyl-5-(2-hydroxyethyl)-thiazole + CO2 + H2O + 2 H+ + Ammonium + Pyruvate  (cytosol)
   Genes: k141_31_192

Aminosugar metabolism
1. UDP-N-acetyl-D-glucosamine 2-epimerase (Hydrolysis) (UAG2EMA), EC 3.2.1.183, 5.1.3.14, 5.1.3.7
   H2O + UDP-N-acetyl-D-glucosamine ⇌ N-Acetyl-D-mannosamine + H+ + UDP  (cytosol)
   Genes: k141_14_89
2. UDP-N-acetylglucosamine 4-epimerase (UAG4Ei), EC 5.1.3.2, 5.1.3.7
   UDP-N-acetyl-D-glucosamine ⇌ UDP-N-acetyl-D-galactosamine  (cytosol)
   Genes: k141_14_14

Peptidoglycan Metabolism
1. UDP-N-acetylglucosamine-N-acetylmuramyl-(pentapeptide)pyrophosphoryl-undecaprenol N-acetylglucosamine transferase (UAGPT2), EC 2.4.1.227
   Undecaprenyl-diphospho-N-acetylmuramoyl-L-alanyl-gamma-D-glutamyl-L-lysyl-D-alanyl-D-alanine + UDP-N-acetyl-D-glucosamine → H+ + Undecaprenyl-diphospho-N-acetylmuramoyl-(N-acetylglucosamine)-L-alanyl-gamma-D-glutamyl-L-lysyl-D-alanyl-D-alanine + UDP  (cytosol)
   Genes: k141_8_33